One subsystem of EcuniculiEC2 (maureencarey/paradigm), a genome-scale metabolic model of an organism or community that the file does not name: 14 reactions and 12 genes.
The model file names no subsystems; reactions are grouped by the subsystem or pathway that their identifiers have in BiGG, VMH, KEGG or MetaCyc, so a group may be only a fragment of its pathway.

- Dihydroxyacetone phosphate -> Glyceraldehyde 3-phosphate in the cytosol. Triose-phosphate isomerase (EC 5.3.1.1), encoded by AEWQ_050260-t26_1-p1 or AEWQ_110170-t26_1-p1. Rhea 18586, 18588; KEGG R01015; MetaNetX MNXR104918.
- Glyceraldehyde 3-phosphate + NAD+ + Phosphate -> 3-Phospho-D-glyceroyl phosphate + H+ + NADH in the cytosol. Glyceraldehyde-3-phosphate dehydrogenase (EC 1.2.1.12, 1.2.1.59), encoded by AEWQ_070760-t26_1-p1. Rhea 10301, 10302; KEGG R01061; MetaNetX MNXR100040.
- 3-Phospho-D-glyceroyl phosphate -> 2 3 Disphospho D glycerate + H+ in the cytosol. Diphosphoglyceromutase (EC 5.4.2.4), encoded by AEWQ_100980-t26_1-p1. MetaNetX MNXR97765.
- Beta D glucose 6 phosphate -> D-Fructose 6-phosphate in the cytosol. Glucose 6 phosphate isomerase (EC 5.3.1.9), encoded by AEWQ_050630-t26_1-p1. KEGG R03321; MetaNetX MNXR99910.
- ATP + D-Fructose 6-phosphate -> ADP + D-Fructose 1,6-bisphosphate + H+ in the cytosol. Phosphofructokinase (EC 2.7.1.11), encoded by (AEWQ_030620-t26_1-p1 and AEWQ_030620-t26_1-p1) or AEWQ_030620-t26_1-p1. Rhea 16111, 16112; MetaNetX MNXR102507.
- D-Glycerate 2-phosphate -> H2O + Phosphoenolpyruvate in the cytosol. Enolase (EC 4.2.1.11), encoded by AEWQ_101630-t26_1-p1. Rhea 10167, 10164; KEGG R00658; MetaNetX MNXR97932.
- ADP + H+ + Phosphoenolpyruvate -> ATP + Pyruvate in the cytosol. Pyruvate kinase (EC 2.7.1.40), encoded by AEWQ_090660-t26_1-p1. Rhea 18160, 18157; KEGG R00200; MetaNetX MNXR103371.
- CoA + NAD+ + Pyruvate -> Acetyl-CoA + CO2 + NADH in the cytosol. Pyruvate dehydrogenase (EC 1.2.4.1, 1.8.1.4, 1.2.1.51, 2.3.1.12), encoded by (AEWQ_041110-t26_1-p1 and AEWQ_091080-t26_1-p1) or AEWQ_041110-t26_1-p1. Rhea 28042, 28044; KEGG R00209; MetaNetX MNXR102425.
- D-Glycerate 2-phosphate -> 3-Phospho-D-glycerate in the cytosol. Phosphoglycerate mutase (EC 5.4.2.11, 5.4.2.12, 5.4.2.1), encoded by AEWQ_100980-t26_1-p1. Rhea 15904, 15903; KEGG R01518; MetaNetX MNXR102547.
- 3-Phospho-D-glycerate + ATP -> 3-Phospho-D-glyceroyl phosphate + ADP in the cytosol. Phosphoglycerate kinase (EC 2.7.2.3), encoded by AEWQ_050260-t26_1-p1. Rhea 14804, 14801; KEGG R01512; MetaNetX MNXR102538.
- Ethanol + NADP+ -> Acetaldehyde + H+ + NADPH in the cytosol. Alcohol dehydrogenase (ethanol, NADP) (EC 1.1.1.71, 1.1.1.2), encoded by AEWQ_010780-t26_1-p1. KEGG R00746; MetaNetX MNXR95726.
- D-Glucose 1-phosphate -> Alpha-D-glucose 6 phosphate in the cytosol. Phosphoglucomutase (EC 5.4.2.2, 5.4.2.5), encoded by AEWQ_030270-t26_1-p1. Rhea 23536, 23538; KEGG R00959; MetaNetX MNXR102528.
- D-Glucose 6-phosphate -> D-Fructose 6-phosphate in the cytosol. Glucose-6-phosphate isomerase (EC 5.3.1.9), encoded by AEWQ_050630-t26_1-p1. MetaNetX MNXR102535.
- Beta D glucose 6 phosphate -> Beta-D-Fructose 6-phosphate in the cytosol. Glucose-6-phosphate isomerase (g6p-B) (EC 5.3.1.9), encoded by AEWQ_050630-t26_1-p1. KEGG R03321; MetaNetX MNXR99910.

Genes: AEWQ_030620-t26_1-p1, AEWQ_090660-t26_1-p1, AEWQ_050260-t26_1-p1, AEWQ_110170-t26_1-p1, AEWQ_050630-t26_1-p1, AEWQ_101630-t26_1-p1, AEWQ_070760-t26_1-p1, AEWQ_100980-t26_1-p1, AEWQ_010780-t26_1-p1, AEWQ_030270-t26_1-p1, AEWQ_041110-t26_1-p1, AEWQ_091080-t26_1-p1

Subsystem: Glycolysis / Gluconeogenesis